1391726.3 (emmamglass/PATHGENN): Glycerolipid metabolism
Organism: Helicobacter pylori 26695-1
3 reactions and 3 genes.
The model file names no subsystems; reactions are grouped by the subsystem or pathway that their identifiers have in BiGG, VMH, KEGG or MetaCyc, so a group may be only a fragment of its pathway.
Identifiers like mhw:ACT01_07725 are KEGG genes, often of other species, which seem to stand in for this genome's matching genes.

reaction | equation | compartment | EC | gene rule | PMID
rxn06850_c: Phosphatidylglycerol:Membrane-Derived-Oligosaccharide-D-Glucose Glycerophosphotransferase | Diglucosyl-diacylglycerol + Phosphatidylglycerol <=> Glycerophosphoglycoglycerolipid + 1,2-Diacyl-sn-glycerol | cytosol | 2.7.8.20 | mhw:ACT01_07725 | -
rxn06219_c: UDPglucose:1,2-diacylglycerol 3-D-glucosyltransferase | UDP-glucose + 1,2-Diacyl-sn-glycerol <=> Glcbeta1->3acyl2Gro + UDP | cytosol | 2.4.1.157, 2.4.1.336 | ocy:OSSY52_22400 | -
rxn06139_c: ATP:1,2-diacylglycerol 3-phosphotransferase | ATP + 1,2-Diacyl-sn-glycerol <=> ADP + H+ + 1,2-diacyl-sn-glycerol 3-phosphate | cytosol | 2.7.1.107 | hpy:HP0700 | -